AGORA2 Helicobacter pylori HP250AFii: Miscellaneous
Organism: Helicobacter pylori HP250AFii
12 reactions and 26 genes.
Reactions are grouped by the subsystem they have in other AGORA2 strains.

- Amide + H2O ⇌ R total + Ammonium in the cytoplasm. Amide hydrolase, encoded by HMPREF1438_RS03760.
- 2,3-bisphosphonato-D-glycerate(5-) + ATP + H+ ⇌ ADP + Cyclic 2,3-bisphospho-D-glycerate + phosphate in the cytoplasm. cyclic 2,3-diphosphoglycerate synthase, encoded by HMPREF1438_RS01050.
- L-arginine + Glyceraldehyde 3-phosphate ⇌ H+ + L-N2-(2-Carboxyethyl)arginine + phosphate in the cytoplasm. D-Glyceraldehyde 3-phosphate phosphatase, encoded by WP_001949609.1 or HMPREF1438_RS03045.
- CO2 + H2O ⇌ H+ + Bicarbonate in the cytoplasm. Carboxylic Acid Dissociation (EC 4.2.1.1), encoded by WP_000643007.1 or HMPREF1438_RS07210 or HMPREF1438_RS03280.
- Peptidylproline-(Omega=0) ⇌ Peptidylproline-(Omega=180) in the cytoplasm. Peptidylproline Cis-Trans-Isomerase (EC 5.2.1.8), encoded by WP_025448421.1.
- tRNA-Containing-N7-Methylguanine + S-Adenosyl-L-homocysteine + H+ ⇌ tRNA-Guanine + S-Adenosyl-L-methionine in the cytoplasm. S-Adenosyl-L-Methionine:tRNA Guanine N7-Methyltransferase; (EC 2.1.1.33), encoded by WP_001949482.1 or WP_001950241.1 or WP_001950279.1 or WP_001950243.1 or WP_001950291.1 or WP_001950204.1 or WP_001949468.1 or WP_001949899.1 or WP_001949902.1 or WP_001949414.1.
- N-Substituted-Aminoacyl-tRNA + H2O → N-Substituted-Amino-Acid + tRNA in the cytoplasm. Aminoacyl-tRNA Aminoacylhydrolase (EC 3.1.1.29), encoded by HMPREF1438_RS04840.
- 2-Hydroxymethylnaphthalene + NAD+ ⇌ 2-Naphthaldehyde + H+ + NADH in the cytoplasm. alcohol:NAD+ oxidoreductase, encoded by WP_025448456.1 or HMPREF1438_RS07570 or HMPREF1438_RS05960.
- 1-Hydroxymethylnaphthalene + NAD+ ⇌ 1-Naphthaldehyde + H+ + NADH in the cytoplasm. alcohol:NAD+ oxidoreductase, encoded by WP_025448456.1 or HMPREF1438_RS07570 or HMPREF1438_RS05960.
- Primary alcohol + NAD+ ⇌ Aldehyde + H+ + NADH in the cytoplasm. primary_alcohol:NAD+ oxidoreductase, encoded by HMPREF1438_RS07570 or WP_025448456.1 or HMPREF1438_RS05960.
- Hydrogen peroxide + methanol → formaldehyde + 2 H2O in the cytoplasm. Peroxidase (Multiple Substrates) (EC 1.11.1.21, 1.11.1.6, 1.11.1.7), encoded by HMPREF1438_RS00040 or WP_001949800.1 or HMPREF1438_RS04340 or WP_000961634.1.
- Secondary alcohol + NAD+ ⇌ H+ + Ketone + NADH in the cytoplasm. Secondary_alcohol:NAD+ oxidoreductase, encoded by WP_025448456.1 or HMPREF1438_RS07570 or HMPREF1438_RS05960.

Genes: HMPREF1438_RS03760, HMPREF1438_RS01050, WP_001949609.1, HMPREF1438_RS03045, WP_000643007.1, HMPREF1438_RS07210, HMPREF1438_RS03280, WP_025448421.1, WP_001949482.1, WP_001950241.1, WP_001950279.1, WP_001950243.1, WP_001950291.1, WP_001950204.1, WP_001949468.1, WP_001949899.1, WP_001949902.1, WP_001949414.1, HMPREF1438_RS04840, WP_025448456.1, HMPREF1438_RS07570, HMPREF1438_RS05960, HMPREF1438_RS00040, WP_001949800.1, HMPREF1438_RS04340, WP_000961634.1